Pyrimidine metabolism in Blautia obeum ATCC 29174
Subsystem of . (ModelSEED/MicrobiomeNotebooks), a genome-scale metabolic model of Blautia obeum ATCC 29174. It holds 51 reactions and 41 genes.
The model file names no subsystems; reactions are grouped by the subsystem or pathway that their identifiers have in BiGG, VMH, KEGG or MetaCyc, so a group may be only a fragment of its pathway.

reaction | equation | compartment | EC | gene rule | PMID
rxn00364_c0: ATP:CMP phosphotransferase | ATP + CMP + H+ ⇌ ADP + CDP | cytosol | 2.7.4.14, 2.7.4.25 | ADFNDI_06945 or ADFNDI_07425 or ADFNDI_08995 or ADFNDI_09320 or ADFNDI_13880 | -
rxn01219_c0: ATP:dCMP phosphotransferase | ATP + H+ + dCMP ⇌ ADP + dCDP | cytosol | 2.7.4.14, 2.7.4.25 | ADFNDI_06945 or ADFNDI_07425 or ADFNDI_08995 or ADFNDI_09320 or ADFNDI_13880 | -
rxn01705_c0: dCTP:cytidine 5'-phosphotransferase | dCTP + Cytidine ⇌ CMP + H+ + dCDP | cytosol | 2.7.1.48 | ADFNDI_07250 | -
rxn01674_c0: dCTP:uridine 5'-phosphotransferase | Uridine + dCTP ⇌ H+ + UMP + dCDP | cytosol | 2.7.1.48 | ADFNDI_07250 | -
rxn01129_c0: dATP:uridine 5'-phosphotransferase | dATP + Uridine ⇌ H+ + UMP + dADP | cytosol | 2.7.1.48 | ADFNDI_07250 | -
rxn00708_c0: Uridine 5'-monophosphate phosphohydrolase | H2O + UMP → Phosphate + Uridine | cytosol | 3.1.3.5 | ADFNDI_01870 or ADFNDI_06420 or ADFNDI_11200 or ADFNDI_11205 or ADFNDI_07290 | -
rxn01516_c0: dTTP:uridine 5'-phosphotransferase | Uridine + TTP → H+ + UMP + dTDP | cytosol | 2.7.1.48 | ADFNDI_07250 | -
rxn01370_c0: dGTP:uridine 5'-phosphotransferase | dGTP + Uridine ⇌ H+ + UMP + dGDP | cytosol | 2.7.1.48 | ADFNDI_07250 | -
rxn00119_c0: ATP:UMP phosphotransferase | ATP + H+ + UMP ⇌ ADP + UDP | cytosol | 2.7.4.14, 2.7.4.22, 2.7.4.4 | ADFNDI_07180 | -
rxn01679_c0: dUTP:uridine 5'-phosphotransferase | Uridine + dUTP ⇌ H+ + UMP + dUDP | cytosol | 2.7.1.48 | ADFNDI_07250 | -
rxn01706_c0: dUTP:cytidine 5'-phosphotransferase | dUTP + Cytidine ⇌ CMP + H+ + dUDP | cytosol | 2.7.1.48 | ADFNDI_07250 | -
rxn01510_c0: dGTP:cytidine 5'-phosphotransferase | dGTP + Cytidine ⇌ CMP + H+ + dGDP | cytosol | 2.7.1.48 | ADFNDI_07250 | -
rxn01512_c0: ATP:dTDP phosphotransferase | ATP + dTDP → ADP + TTP | cytosol | 2.7.4.6 | - | -
rxn01515_c0: dTTP:cytidine 5'-phosphotransferase | TTP + Cytidine → CMP + H+ + dTDP | cytosol | 2.7.1.48 | ADFNDI_07250 | -
rxn00712_c0: UTP:uridine 5'-phosphotransferase | UTP + Uridine → UDP + H+ + UMP | cytosol | 2.7.1.48 | ADFNDI_07250 | -
rxn00797_c0: Uridine ribohydrolase | H2O + Uridine ⇌ Uracil + D-Ribose | cytosol | 3.2.2.3, 3.2.2.8 | ADFNDI_04905 | -
rxn00776_c0: uracil hydro-lyase (adding D-ribose 5-phosphate;pseudouridine-5'-phosphate-forming) | Uracil + ribose-5-phosphate → H2O + Pseudouridine 5'-phosphate | cytosol | 3.2.-.-, 4.2.1.70 | ADFNDI_11860 | -
rxn00711_c0: UMP:diphosphate phospho-alpha-D-ribosyltransferase | Uracil + PRPP → PPi + H+ + UMP | cytosol | 2.4.2.9 | ADFNDI_01990 | -
rxn01366_c0: Uridine:phosphate alpha-D-ribosyltransferase | Phosphate + Uridine ⇌ Uracil + Ribose 1-phosphate | cytosol | 2.4.2.2, 2.4.2.3 | ADFNDI_16405 | -
rxn01799_c0: deoxyuridine:orthophosphate 2-deoxy-D-ribosyltransferase | Phosphate + Deoxyuridine ⇌ Uracil + deoxyribose-1-phosphate | cytosol | 2.4.2.1, 2.4.2.23, 2.4.2.3 | ADFNDI_11795 | -
rxn01541_c0: Cytidine ribohydrolase | H2O + Cytidine ⇌ D-Ribose + Cytosine | cytosol | 3.2.2.3, 3.2.2.8 | ADFNDI_04905 | -
rxn01128_c0: dATP:cytidine 5'-phosphotransferase | dATP + Cytidine ⇌ CMP + H+ + dADP | cytosol | 2.7.1.48 | ADFNDI_07250 | -
rxn01218_c0: 2'-Deoxycytidine 5'-monophosphate phosphohydrolase | H2O + dCMP → Phosphate + Deoxycytidine | cytosol | 3.1.3.-, 3.1.3.5 | ADFNDI_01870 or ADFNDI_06420 or ADFNDI_11200 or ADFNDI_11205 or ADFNDI_07290 | -
rxn01800_c0: Deoxycytidine aminohydrolase | H2O + H+ + Deoxycytidine → NH3 + Deoxyuridine | cytosol | 3.5.4.14, 3.5.4.5 | ADFNDI_12355 or ADFNDI_16400 | -
rxn01217_c0: dCMP aminohydrolase | H2O + H+ + dCMP → NH3 + dUMP | cytosol | 3.5.4.12 | ADFNDI_12355 | -
rxn04464_c0: 5,10-methylenetetrahydrofolate,NADPH:dUMP C-methyltransferase | 5-10-Methylenetetrahydrofolate + dUMP + FADH2 ⇌ FAD + H+ + Tetrahydrofolate + dTMP | cytosol | 2.1.1.148 | ADFNDI_17015 | -
rxn37797_c0: RXN-8850 | NADPH + H+ + 5-10-Methylenetetrahydrofolate + dUMP ⇌ NADP + Tetrahydrofolate + dTMP | cytosol | 2.1.1.148 | ADFNDI_17015 | -
rxn01145_c0: Thymidylate 5'-phosphohydrolase | H2O + dTMP → Phosphate + Thymidine | cytosol | 3.1.3.35, 3.1.3.5 | ADFNDI_01870 or ADFNDI_06420 or ADFNDI_11200 or ADFNDI_11205 or ADFNDI_07290 | -
rxn01513_c0: ATP:dTMP phosphotransferase | ATP + H+ + dTMP → ADP + dTDP | cytosol | 2.7.4.12, 2.7.4.13, 2.7.4.9 | - | -
rxn01521_c0: 2'-Deoxyuridine 5'-monophosphate phosphohydrolase | H2O + dUMP → Phosphate + Deoxyuridine | cytosol | 3.1.3.5 | ADFNDI_01870 or ADFNDI_06420 or ADFNDI_11200 or ADFNDI_11205 or ADFNDI_07290 | -
rxn01520_c0: 5,10-Methylenetetrahydrofolate:dUMP C-methyltransferase | 5-10-Methylenetetrahydrofolate + dUMP → dTMP + Dihydrofolate | cytosol | 2.1.1.45 | ADFNDI_11765 | -
rxn01465_c0: (S)-Dihydroorotate amidohydrolase | H2O + S-Dihydroorotate ⇌ H+ + N-Carbamoyl-L-aspartate | cytosol | 3.5.2.3 | ADFNDI_04115 | -
rxn00363_c0: Cytidine-5'-monophosphate phosphohydrolase | H2O + CMP → Phosphate + Cytidine | cytosol | 3.1.3.5, 3.1.3.91 | ADFNDI_01870 or ADFNDI_06420 or ADFNDI_11200 or ADFNDI_11205 or ADFNDI_07290 | -
rxn01368_c0: Cytidine aminohydrolase | H2O + H+ + Cytidine → NH3 + Uridine | cytosol | 3.5.4.5 | ADFNDI_12355 or ADFNDI_16400 | -
rxn00714_c0: P1,P4-bis(5'-uridyl)-tetraphosphate uridylohydrolase | H2O + UppppU → UTP + H+ + UMP | cytosol | 3.6.1.17 | ADFNDI_02180 | -
rxn00463_c0: Uridine triphosphate pyrophosphohydrolase | H2O + UTP → PPi + 2 H+ + UMP | cytosol | 3.6.1.19, 3.6.1.8 | ADFNDI_12330 | -
rxn00412_c0: UTP:L-glutamine amido-ligase (ADP-forming) | H2O + ATP + L-Glutamine + UTP → ADP + Phosphate + L-Glutamate + CTP + 2 H+ | cytosol | 6.3.4.2 | ADFNDI_06545 | -
rxn05235_c0: 2'-Deoxyuridine 5'-triphosphate:oxydized-thioredoxin 2'-oxidoreductase | CTP + trdrd → H2O + dCTP + trdox | cytosol | 1.17.4.2 | ADFNDI_14210 or ADFNDI_14385 | -
rxn00367_c0: CTP diphosphohydrolase (diphosphate-forming) | H2O + CTP → PPi + CMP + 2 H+ | cytosol | 3.6.1.-, 3.6.1.65, 3.6.1.8 | ADFNDI_12330 | -
rxn05236_c0: 2'-Deoxyuridine 5'-triphosphate:oxydized-thioredoxin 2'-oxidoreductase | UTP + trdrd → H2O + dUTP + trdox | cytosol | 1.17.4.2 | ADFNDI_14210 or ADFNDI_14385 | -
rxn01519_c0: dUTP nucleotidohydrolase | H2O + dUTP → PPi + 2 H+ + dUMP | cytosol | 3.6.1.19, 3.6.1.23 | ADFNDI_07380 or ADFNDI_17020 | -
rxn00410_c0: UTP:ammonia ligase(ADP-forming) | ATP + NH3 + UTP → ADP + Phosphate + CTP + 2 H+ | cytosol | 6.3.4.2 | ADFNDI_06545 | -
rxn00414_c0: hydrogen-carbonate:L-glutamine amido-ligase (ADP-forming, carbamate-phosphorylating) | H2O + 2 ATP + L-Glutamine + H2CO3 → 2 ADP + Phosphate + L-Glutamate + 2 H+ + Carbamoylphosphate | cytosol | 6.3.5.5 | ADFNDI_03560 and ADFNDI_03565 | -
rxn01018_c0: Carbamoyl-phosphate:L-aspartate carbamoyltransferase | L-Aspartate + Carbamoylphosphate → Phosphate + H+ + N-Carbamoyl-L-aspartate | cytosol | 2.1.3.2 | ADFNDI_07265 or ADFNDI_07260 | -
rxn01361_c0: (S)-dihydroorotate:NAD+ oxidoreductase | NAD + S-Dihydroorotate ⇌ NADH + H+ + Orotate | cytosol | 1.3.1.14, 1.3.3.2 | ADFNDI_06385 or ADFNDI_06390 | -
rxn01362_c0: Orotidine-5'-phosphate:diphosphate phospho-alpha-D-ribosyl-transferase | PRPP + Orotate → PPi + H+ + Orotidylic acid | cytosol | 2.4.2.10 | ADFNDI_06400 | -
rxn00710_c0: orotidine-5'-phosphate carboxy-lyase (UMP-forming) | H+ + Orotidylic acid → CO2 + UMP | cytosol | 4.1.1.23 | ADFNDI_06380 | -
rxn01626_c0: 5,6-Dihydrouracil amidohydrolase | H2O + Hydrouracil → H+ + 3-Ureidopropanoate | cytosol | 3.5.2.2 | ADFNDI_06955 | -
rxn02190_c0: 5,6-Dihydrothymine amidohydrolase | H2O + Dihydrothymine → H+ + 3-Ureidoisobutyrate | cytosol | 3.5.2.2 | ADFNDI_06955 | -
rxn05289_c0: NADPH:oxidized-thioredoxin oxidoreductase | NADP + trdrd → NADPH + H+ + trdox | cytosol | 1.6.4.5, 1.8.1.9 | ADFNDI_00700 or ADFNDI_01655 or ADFNDI_11645 | -
rxn00117_c0: ATP:UDP phosphotransferase | ATP + UDP → ADP + UTP | cytosol | 2.7.4.6 | - | -

Genes: ADFNDI_06945, ADFNDI_07425, ADFNDI_08995, ADFNDI_09320, ADFNDI_13880, ADFNDI_07250, ADFNDI_01870, ADFNDI_06420, ADFNDI_11200, ADFNDI_11205, ADFNDI_07290, ADFNDI_14210, ADFNDI_14385, ADFNDI_06380, ADFNDI_12355, ADFNDI_06400, ADFNDI_04115, ADFNDI_17015, ADFNDI_12330, ADFNDI_11860, ADFNDI_01990, ADFNDI_04905, ADFNDI_06545, ADFNDI_07265, ADFNDI_07260, ADFNDI_02180, ADFNDI_03560, ADFNDI_03565, ADFNDI_16405, ADFNDI_06385, ADFNDI_06390, ADFNDI_16400, ADFNDI_06955, ADFNDI_07180, ADFNDI_11795, ADFNDI_07380, ADFNDI_17020, ADFNDI_00700, ADFNDI_01655, ADFNDI_11645, ADFNDI_11765